Path2Models BMID000000142751: Tryptophan metabolism
Organism: Bacillus subtilis subsp. subtilis str. BSP1
10 reactions and 12 genes.
The model assigns no subsystems; reactions are grouped by the KEGG pathway of their KEGG reaction, so a group may be only a fragment of its pathway. Arrows are two-way because the pipeline did not curate directions.

1. (S)-3-Hydroxybutanoyl-CoA hydro-lyase (MNXR1863_i), EC 4.2.1.-, 4.2.1.116, 4.2.1.17, 4.2.1.55
   H2O + crotonoyl-CoA(4-) <-> (S)-3-hydroxybutanoyl-CoA(4-)  (intracellular)
   Genes: A7A1_3193

2. (S)-3-Hydroxybutanoyl-CoA:NAD+ oxidoreductase (MNXR2899_i), EC 1.1.1.157, 1.1.1.211, 1.1.1.35
   H(+) + NADH(2-) + acetoacetyl-CoA(4-) <-> (S)-3-hydroxybutanoyl-CoA(4-) + NAD(+)  (intracellular)
   Genes: A7A1_2502 or A7A1_3626

3. 2-oxoadipate dehydrogenase complex (MNXR103_i), EC 1.2.1.52, 1.2.4.2, 1.8.1.4, 2.3.1.61
   CoA + 2-oxoadipate(2-) + NAD(+) <-> NADH(2-) + CO(2) + glutaryl-CoA(5-)  (intracellular)
   Genes: A7A1_2807

4. Acetyl-CoA:acetyl-CoA C-acetyltransferase (MNXR341_i), EC 2.3.1.16, 2.3.1.9
   CoA + acetoacetyl-CoA(4-) <-> 2 acetyl-CoA(4-)  (intracellular)
   Genes: A7A1_3625 or A7A1_3699

5. R02670 (MNXR46091_i), EC 1.11.1.21, 1.11.1.6
   2 H(+) + 2 hydrogen peroxide + 2 superoxide + Cinnavalininate <-> 2 3-hydroxyanthranilate + 4 dioxygen  (intracellular)
   Genes: A7A1_2024 or A7A1_2064 or A7A1_3844

6. substrate,reduced-flaboprotein:oxygen oxidoreductase (RH-hydroxylating or -epoxidizing) (MNXR21194_i), EC 1.14.14.1
   H2O + an oxidized flavoprotein + 6-hydroxymelatonin <-> melatonin + a reduced flavoprotein + dioxygen  (intracellular)
   Genes: A7A1_0357 or A7A1_1768

7. 5-Hydroxykynurenamine:oxygen oxidoreductase(deaminating)(flavin-containing) (MNXR280_i), EC 1.4.3.4
   H2O + 5-hydroxykynurenamine + dioxygen <-> NH4(+) + H2O + hydrogen peroxide + quinoline-4,6-diol  (intracellular)
   Genes: A7A1_2773

8. 3-Hydroxykynurenamine:oxygen oxidoreductase(deaminating)(flavin-containing) (MNXR54910_i), EC 1.4.3.4
   dioxygen + 3-Hydroxykynurenamine <-> NH4(+) + hydrogen peroxide + quinoline-4,8-diol  (intracellular)
   Genes: A7A1_2773

9. 5-Hydroxytryptamine:oxygen oxidoreductase(deaminating)(flavin-containing) (MNXR276_i), EC 1.4.3.21, 1.4.3.22, 1.4.3.4
   H(+) + H2O + serotonin + dioxygen <-> H(+) + (5-hydroxyindol-3-yl)acetaldehyde + NH4(+) + hydrogen peroxide  (intracellular)
   Genes: A7A1_2773

10. Tryptamine:oxygen oxidoreductase(deaminating) (MNXR5148_i), EC 1.4.3.21, 1.4.3.22, 1.4.3.4
   H(+) + H2O + dioxygen + tryptaminium <-> H(+) + NH4(+) + hydrogen peroxide + indole-3-acetaldehyde  (intracellular)
   Genes: A7A1_2773

Genes: A7A1_2502, A7A1_3626, A7A1_3193, A7A1_3625, A7A1_3699, A7A1_2024, A7A1_2064, A7A1_3844, A7A1_0357, A7A1_1768, A7A1_2773, A7A1_2807